16bestgem Phytophthora infestans: incomplete reductive TCA cycle
Organism: Phytophthora infestans
5 reactions and 20 genes.

- (S)-malate <-> fumarate + H2O in the cytosol. (S)-Malate hydro-lyase, encoded by (PITG_06604T0) or (PITG_00117T0) or (PITG_19351T0).
- a menaquinol + fumarate <-> a menaquinone + succinate in the cytosol. FRD, encoded by (PITG_19547T0 and PITG_19550T0) or (PITG_16480T0) or (PITG_18354T0) or (PITG_10951T0 and PITG_17237T0) or (PITG_12905T0) or (PITG_11138T0).
- succinate + coenzyme A + ATP <-> succinyl-CoA + ADP + phosphate in the cytosol. Succinate:CoA ligase (ADP-forming), encoded by (PITG_08881T0) or (PITG_02026T0).
- (S)-malate + NAD+ <-> oxaloacetate + NADH + H+ in the cytosol. (S)-malate:NAD+ oxidoreductase, encoded by (PITG_13614T0) or (PITG_15476T0) or (PITG_11088T0) or (PITG_03916T0) or (PITG_21153T0).
- pyruvate + hydrogencarbonate + ATP -> H+ + oxaloacetate + ADP + phosphate in the cytosol. Pyruvate:carbon-dioxide ligase (ADP-forming), encoded by (PITG_06449T0) or (PITG_06449T0 and PITG_06448T0).